Lactobacillus acidophilus (jmcamza/biotech-strains-gems): Transport, Outer Membrane Porin
Organism: Lactobacillus acidophilus
33 reactions and 1 gene.
The model file names no subsystems; reactions are grouped by the subsystem or pathway that their identifiers have in BiGG, VMH, KEGG or MetaCyc, so a group may be only a fragment of its pathway.

- 2',3'-Cyclic AMP [extracellular space] <=> 2',3'-Cyclic AMP [periplasm]. 23cAMP transport via diffusion (extracellular to periplasm), no gene assigned.
- 2',3'-Cyclic CMP [extracellular space] <=> 2',3'-Cyclic CMP [periplasm]. 23cCMP transport via diffusion (extracellular to periplasm), no gene assigned.
- 2',3'-Cyclic GMP [extracellular space] <=> 2',3'-Cyclic GMP [periplasm]. 23cGMP transport via diffusion (extracellular to periplasm), no gene assigned.
- 2',3'-Cyclic UMP [extracellular space] <=> 2',3'-Cyclic UMP [periplasm]. 23cUMP transport via diffusion (extracellular to periplasm), no gene assigned.
- L-alanine-D-glutamate-meso-2,6-diaminoheptanedioate [extracellular space] <=> L-alanine-D-glutamate-meso-2,6-diaminoheptanedioate [periplasm]. LalaDgluMdap (tripeptide) transport via diffusion (extracellular to periplasm), no gene assigned.
- L-alanine-D-glutamate-meso-2,6-diaminoheptanedioate-D-alanine [extracellular space] <=> L-alanine-D-glutamate-meso-2,6-diaminoheptanedioate-D-alanine [periplasm]. LalaDgluMdapDala (pentapeptide) transport via diffusion (extracellular to periplasm), no gene assigned.
- N-Acetylmuramate [extracellular space] => N-Acetylmuramate [periplasm]. N-acetylmuramate transport via diffusion (extracellular to periplasm), no gene assigned.
- Agmatine [extracellular space] <=> Agmatine [periplasm]. Agmatine transport via diffusion (extracellular to periplasm), no gene assigned.
- L-Alanine [extracellular space] <=> L-Alanine [periplasm]. L-alanine transport via diffusion (extracellular to periplasm), no gene assigned.
- N-Acetyl-D-glucosamine(anhydrous)N-Acetylmuramic acid [extracellular space] <=> N-Acetyl-D-glucosamine(anhydrous)N-Acetylmuramic acid [periplasm]. GlcNAc-anhMurNAc transport via diffusion (extracellular to periplasm), no gene assigned.
- Beta-Alanine [extracellular space] <=> Beta-Alanine [periplasm]. Beta-alanine transport via diffusion (extracellular to periplasm), no gene assigned.
- Calcium [extracellular space] <=> Calcium [periplasm]. Calcium (Ca+2) transport via diffusion (extracellular to periplasm) (EC 3.6.3.8), no gene assigned.
- Cadmium [extracellular space] <=> Cadmium [periplasm]. Cadmium (Cd+2) transport via diffusion (extracellular to periplasm), no gene assigned.
- Chloride [extracellular space] <=> Chloride [periplasm]. Chloride (Cl-1) transport via diffusion (extracellular to periplasm), no gene assigned.
- D Arabinose [extracellular space] <=> D Arabinose [periplasm]. D-arabinose transport via diffusion (extracellular to periplasm), encoded by SO785_RS06820.
- D-Serine [extracellular space] <=> D-Serine [periplasm]. D-serine transport via diffusion (extracellular to periplasm), no gene assigned.
- Fe2+ [extracellular space] <=> Fe2+ [periplasm]. Iron (II) transport via diffusion (extracellular to periplasm), no gene assigned.
- Sn-Glycero-3-phosphoethanolamine [extracellular space] <=> Sn-Glycero-3-phosphoethanolamine [periplasm]. Glycero-3-phosphoethanolamine transport via diffusion (extracellular to periplasm), no gene assigned.
- Beta D-Galactose [extracellular space] <=> Beta D-Galactose [periplasm]. Beta D-galactose transport via diffusion (extracellular to periplasm), no gene assigned.
- D-Glucose [extracellular space] <=> D-Glucose [periplasm]. Glucose transport via diffusion (extracellular to periplasm), no gene assigned.
- Glycine [extracellular space] <=> Glycine [periplasm]. Glycine transport via diffusion (extracellular to periplasm), no gene assigned.
- Guanosine [extracellular space] <=> Guanosine [periplasm]. Guanosine transport via diffusion (extracellular to periplasm), no gene assigned.
- H2O [extracellular space] <=> H2O [periplasm]. H2O transport via diffusion (extracellular to periplasm), spontaneous (no gene).
- Potassium [extracellular space] <=> Potassium [periplasm]. Potassium transport via diffusion (extracellular to periplasm), no gene assigned.
- Melibiose [extracellular space] <=> Melibiose [periplasm]. Melibiose transport via diffusion (extracellular to periplasm), no gene assigned.
- Magnesium [extracellular space] <=> Magnesium [periplasm]. Magnesium (Mg+2) transport via diffusion (extracellular to periplasm), no gene assigned.
- S-Methyl-L-methionine [extracellular space] <=> S-Methyl-L-methionine [periplasm]. S-methyl-L-methionine transport via diffusion (extracellular to periplasm), no gene assigned.
- Ammonium [extracellular space] <=> Ammonium [periplasm]. Ammonia transport via diffusion (extracellular to periplasm), spontaneous (no gene).
- L-Phenylalanine [extracellular space] <=> L-Phenylalanine [periplasm]. L-phenylalanine transport via diffusion (extracellular to periplasm), no gene assigned.
- Phosphate [extracellular space] <=> Phosphate [periplasm]. Phosphate transport via diffusion (extracellular to periplasm), no gene assigned.
- Pyruvate [extracellular space] <=> Pyruvate [periplasm]. Pyruvate transport via diffusion (extracellular to periplasm), no gene assigned.
- L-Tyrosine [extracellular space] <=> L-Tyrosine [periplasm]. L-tyrosine transport via diffusion (extracellular to periplasm), no gene assigned.
- Zinc [extracellular space] <=> Zinc [periplasm]. Zinc (Zn+2) transport via diffusion (extracellular to periplasm), no gene assigned.